ROS detoxification in Acinetobacter baumannii UMB003
Subsystem of AGORA2 Acinetobacter baumannii UMB003, a genome-scale metabolic model of Acinetobacter baumannii UMB003, version 2.01. It holds 3 reactions and 9 genes.

1. Superoxide Dismutase (SPODM), EC 1.15.1.1
   2 proton + 2 superoxide → Hydrogen peroxide + O2  (cytosol)
   Genes: Acinetobacter_baumannii_UMB003__.RAST.CDS.2100 or Acinetobacter_baumannii_UMB003__.RAST.CDS.1955

2. hydrogen peroxide reductase (thioredoxin) (THIORDXi), EC 1.11.1.7
   Hydrogen peroxide + Reduced thioredoxin → 2 Water + Oxidized thioredoxin  (cytosol)
   Genes: Acinetobacter_baumannii_UMB003__.RAST.CDS.358 or Acinetobacter_baumannii_UMB003__.RAST.CDS.4021

3. Hydrogen-Peroxide:Hydrogen-Peroxide Oxidoreductase Ec:1.11.1.6 (r0010)
   2 Hydrogen peroxide → 2 Water + O2  (cytosol)
   Genes: Acinetobacter_baumannii_UMB003__.RAST.CDS.3224 or Acinetobacter_baumannii_UMB003__.RAST.CDS.1202 or Acinetobacter_baumannii_UMB003__.RAST.CDS.454 or Acinetobacter_baumannii_UMB003__.RAST.CDS.885 or Acinetobacter_baumannii_UMB003__.RAST.CDS.660